One subsystem of Path2Models BMID000000141726, a genome-scale metabolic model of Bacteroides thetaiotaomicron (strain ATCC 29148 / DSM 2079 / NCTC 10582 / E50 / VPI-5482): 18 reactions and 17 genes.
The model assigns no subsystems; reactions are grouped by the KEGG pathway of their KEGG reaction, so a group may be only a fragment of its pathway. Arrows are two-way because the pipeline did not curate directions.

1. R07600, EC 1.2.4.4
   H(+) + [Dihydrolipoyllysine-residue (2-methylpropanoyl)transferase] S-(2-methylpropanoyl)dihydrolipoyllysine + Thiamine diphosphate <-> 2-Methyl-1-hydroxypropyl-TPP + Enzyme N6-(lipoyl)lysine  (intracellular)
   Genes: BT_0312

2. R07599, EC 1.2.4.4
   2 H(+) + 3-methyl-2-oxobutanoate + Thiamine diphosphate <-> CO(2) + 2-Methyl-1-hydroxypropyl-TPP  (intracellular)
   Genes: BT_0312

3. R07603, EC 1.2.4.4
   2 H(+) + (S)-3-methyl-2-oxovalerate + Thiamine diphosphate <-> CO(2) + 2-Methyl-1-hydroxybutyl-TPP  (intracellular)
   Genes: BT_0312 or BT_0309 or BT_3186

4. R07604, EC 1.2.4.4
   H(+) + [Dihydrolipoyllysine-residue (2-methylpropanoyl)transferase] S-(2-methylbutanoyl)dihydrolipoyllysine + Thiamine diphosphate <-> 2-Methyl-1-hydroxybutyl-TPP + Enzyme N6-(lipoyl)lysine  (intracellular)
   Genes: BT_0312 or BT_0309 or BT_3186

5. enzyme N6-(dihydrolipoyl)lysine:NAD+ oxidoreductase, EC 1.8.1.4
   H(+) + NADH(2-) + Enzyme N6-(lipoyl)lysine <-> dihydrolipoylprotein + NAD(+)  (intracellular)
   Genes: BT_0309 or BT_3186 or BT_0311 or BT_0329 or BT_0330 or BT_0331 or BT_0333 or BT_2836 or BT_2837 or BT_0312

6. (S)-2-methylbutanoyl-CoA:enzyme N6-(dihydrolipoyl)lysine S-(2-methylbutanoyl)transferase, EC 2.3.1.168
   dihydrolipoylprotein + 2-methylbutanoyl-CoA <-> CoA + [Dihydrolipoyllysine-residue (2-methylpropanoyl)transferase] S-(2-methylbutanoyl)dihydrolipoyllysine  (intracellular)
   Genes: BT_0309 or BT_0312 or BT_3186

7. L-leucine:NAD+ oxidoreductase (deaminating), EC 1.4.1.9
   H(+) + NADH(2-) + NH4(+) + 4-methyl-2-oxopentanoate <-> L-leucine zwitterion + H2O + NAD(+)  (intracellular)
   Genes: BT_3892

8. L-Leucine:2-oxoglutarate aminotransferase, EC 2.6.1.42, 2.6.1.6, 2.6.1.67
   4-methyl-2-oxopentanoate + L-glutamate <-> L-leucine zwitterion + 2-oxoglutarate  (intracellular)
   Genes: BT_3892 or MetaCyc_GJXV_3968_MONOMER

9. L-Valine:2-oxoglutarate aminotransferase, EC 2.6.1.42, 2.6.1.6
   3-methyl-2-oxobutanoate + L-glutamate <-> L-valine zwitterion + 2-oxoglutarate  (intracellular)
   Genes: BT_3892 or MetaCyc_GJXV_3968_MONOMER

10. L-Isoleucine:2-oxoglutarate aminotransferase, EC 2.6.1.42, 2.6.1.67
   2-oxoglutarate + L-isoleucine zwitterion <-> (S)-3-methyl-2-oxovalerate + L-glutamate  (intracellular)
   Genes: BT_3892 or MetaCyc_GJXV_3968_MONOMER

11. L-Isoleucine:oxygen oxidoreductase (deaminating), EC 1.4.3.2
   H2O + L-isoleucine zwitterion + dioxygen <-> NH4(+) + hydrogen peroxide + (S)-3-methyl-2-oxovalerate  (intracellular)
   Genes: BT_3892

12. L-Valine:NAD+ oxidoreductase(deaminating), EC 1.4.1.23, 1.4.1.9
   H(+) + NADH(2-) + NH4(+) + 3-methyl-2-oxobutanoate <-> L-valine zwitterion + H2O + NAD(+)  (intracellular)
   Genes: BT_3892

13. R07602, EC 1.2.4.4
   H(+) + [Dihydrolipoyllysine-residue (2-methylpropanoyl)transferase] S-(3-methylbutanoyl)dihydrolipoyllysine + Thiamine diphosphate <-> 3-Methyl-1-hydroxybutyl-TPP + Enzyme N6-(lipoyl)lysine  (intracellular)
   Genes: BT_0312

14. R07601, EC 1.2.4.4
   2 H(+) + 4-methyl-2-oxopentanoate + Thiamine diphosphate <-> CO(2) + 3-Methyl-1-hydroxybutyl-TPP  (intracellular)
   Genes: BT_0312

15. 3-methyl-2-oxobutanoate:ferredoxin oxidoreductase (decarboxylating;CoA-2-methylpropanoylating), EC 1.2.7.7
   H(+) + CO(2) + reduced ferredoxin + isobutyryl-CoA <-> CoA + oxidized ferredoxin + 3-methyl-2-oxobutanoate  (intracellular)
   Genes: MetaCyc_GJXV_332_MONOMER

16. (R)-Methylmalonyl-CoA CoA-carbonylmutase, EC 5.4.99.2
   succinyl-CoA(5-) <-> (R)-methylmalonyl-CoA(5-)  (intracellular)
   Genes: BT_2090 or BT_2091

17. Methylmalonyl-CoA epimerase, EC 5.1.99.1
   (R)-methylmalonyl-CoA(5-) <-> (S)-methylmalonyl-CoA(5-)  (intracellular)
   Genes: BT_1685

18. Propanoyl-CoA:carbon-dioxide ligase (ADP-forming), EC 6.4.1.3
   H(+) + (S)-methylmalonyl-CoA(5-) + ADP + phosphate <-> ATP + bicarbonate + propionyl-CoA(4-)  (intracellular)
   Genes: BT_1450

Genes: BT_0309, BT_3186, BT_0311, BT_0329, BT_0330, BT_0331, BT_0333, BT_2836, BT_2837, BT_0312, BT_3892, MetaCyc_GJXV_3968_MONOMER, BT_2090, BT_2091, BT_1685, BT_1450, MetaCyc_GJXV_332_MONOMER

Subsystem: Valine, leucine and isoleucine degradation